One subsystem of ecModel_batch (SysBioChalmers/EnzymeConstrained_humanModels), a genome-scale metabolic model of Homo sapiens: 20 reactions and 8 genes.

1. (arm)
   H2O + pyridoxal-phosphate → pmet_HMR_4064  (cytosol)
   Genes: SH3BP1 or ENSG00000100101 or PHOSPHO2 or ENSG00000213160 or PDXP

2. (No1)
   pmet_HMR_4064 [cytosol] + 0.00018275 prot_Q9Y3L3 [extracellular] → Pi [cytosol] + pyridoxal [cytosol]
   Genes: SH3BP1

3. (No1)
   ATP [cytosol] + pyridoxal [cytosol] + 4.5687e-05 prot_O00764 [extracellular] → ADP [cytosol] + H+ [cytosol] + pyridoxal-phosphate [cytosol]
   Genes: PDXK

4. (No1)
   H2O2 [cytosol] + pyridoxal [cytosol] + 0.0013889 prot_Q9NVS9 [extracellular] → O2 [cytosol] + pyridoxine [cytosol]
   Genes: PNPO

5. (No1)
   ATP [cytosol] + pyridoxine [cytosol] + 4.5687e-05 prot_O00764 [extracellular] → ADP [cytosol] + H+ [cytosol] + pyridoxine-phosphate [cytosol]
   Genes: PDXK

6. (No1)
   O2 [cytosol] + pyridoxine-phosphate [cytosol] + 0.0013889 prot_Q9NVS9 [extracellular] → H2O2 [cytosol] + pyridoxal-phosphate [cytosol]
   Genes: PNPO

7. (arm)
   H2O + pyridoxine-phosphate → pmet_HMR_8725  (cytosol)
   Genes: PHOSPHO2 or PDXP

8. (No1)
   0.00018275 prot_Q8TCD6 [extracellular] + pmet_HMR_8725 [cytosol] → Pi [cytosol] + pyridoxine [cytosol]
   Genes: PHOSPHO2

9. (reversible) (No1)
   O2 [cytosol] + pyridoxine [cytosol] + 0.0013889 prot_Q9NVS9 [extracellular] → H2O2 [cytosol] + pyridoxal [cytosol]
   Genes: PNPO

10. (No1)
   H2O [cytosol] + O2 [cytosol] + pyridoxal [cytosol] + 9.2593e-06 prot_Q06278 [extracellular] → 4-pyridoxate [cytosol] + H2O2 [cytosol]
   Genes: AOX1

11. (No2)
   0.00018275 prot_Q96GD0 [extracellular] + pmet_HMR_8725 [cytosol] → Pi [cytosol] + pyridoxine [cytosol]
   Genes: PDXP

12. (No2)
   pmet_HMR_4064 [cytosol] + 0.00018275 prot_Q8TCD6 [extracellular] → Pi [cytosol] + pyridoxal [cytosol]
   Genes: PHOSPHO2

13. (No3)
   pmet_HMR_4064 [cytosol] + 0.00018275 prot_Q8NBE8 [extracellular] → Pi [cytosol] + pyridoxal [cytosol]
   Genes: ENSG00000213160

14. (No4)
   pmet_HMR_4064 [cytosol] + 0.00018275 prot_Q96GD0 [extracellular] → Pi [cytosol] + pyridoxal [cytosol]
   Genes: PDXP

15. (No1)
   ATP [cytosol] + pyridoxamine [cytosol] + 0.0001462 prot_O00764 [extracellular] → ADP [cytosol] + H+ [cytosol] + pyridoxamine-phosphate [cytosol]
   Genes: PDXK

16. (No1)
   H2O [cytosol] + O2 [cytosol] + pyridoxamine-phosphate [cytosol] + 0.0013889 prot_Q9NVS9 [extracellular] → H+ [cytosol] + H2O2 [cytosol] + NH3 [cytosol] + pyridoxal-phosphate [cytosol]
   Genes: PNPO

17. (arm)
   H2O + pyridoxamine-phosphate → pmet_HMR_8724  (cytosol)
   Genes: PHOSPHO2 or PDXP

18. (No1)
   0.00018275 prot_Q8TCD6 [extracellular] + pmet_HMR_8724 [cytosol] → Pi [cytosol] + pyridoxamine [cytosol]
   Genes: PHOSPHO2

19. (No1)
   H2O [cytosol] + O2 [cytosol] + pyridoxamine [cytosol] + 0.0013889 prot_Q9NVS9 [extracellular] → H+ [cytosol] + H2O2 [cytosol] + NH3 [cytosol] + pyridoxal [cytosol]
   Genes: PNPO

20. (No2)
   0.00018275 prot_Q96GD0 [extracellular] + pmet_HMR_8724 [cytosol] → Pi [cytosol] + pyridoxamine [cytosol]
   Genes: PDXP

Genes: SH3BP1, ENSG00000100101, PHOSPHO2, ENSG00000213160, PDXP, PDXK, PNPO, AOX1

Subsystem: Vitamin B6 metabolism